SRR9206100.asm1 (Gibbons-Lab/2021_microbiome_course_data): Glycolysis / Gluconeogenesis
Organism: an organism or community that the file does not name
30 reactions and 41 genes.
The model file names no subsystems; reactions are grouped by the subsystem or pathway that their identifiers have in BiGG, VMH, KEGG or MetaCyc, so a group may be only a fragment of its pathway.

1. Alcohol dehydrogenase (ethanol, NADP) (ALCD2y), EC 1.1.1.1, 1.1.1.184, 1.1.1.2, 1.1.1.21, 1.1.1.71
   Ethanol + NADP+ <-> Acetaldehyde + H+ + NADPH  (cytosol)
   Genes: k141_31_40 or k141_51_28

2. Enolase (ENO), EC 4.2.1.11
   D-Glycerate 2-phosphate <-> H2O + Phosphoenolpyruvate  (cytosol)
   Genes: k141_101_107 or k141_101_26

3. Pyruvate kinase (PYK), EC 2.7.1.40
   ADP + H+ + Phosphoenolpyruvate -> ATP + Pyruvate  (cytosol)
   Genes: k141_139_16 or k141_23_36

4. L-lactate dehydrogenase (LDH_L), EC 1.1.1.27
   L-Lactate + NAD+ <-> H+ + NADH + Pyruvate  (cytosol)
   Genes: k141_101_58 or k141_101_75

5. Pyruvate dehydrogenase (PDH), EC 1.2.1.51, 1.2.4.1, 1.8.1.4, 2.3.1.12
   CoA + NAD+ + Pyruvate -> Acetyl-CoA + CO2 + NADH  (cytosol)
   Genes: k141_31_96 or k141_42_147

6. Pyruvate-ferredoxin oxidoreductase (POR_syn), EC 1.2.7.1, 1.2.7.11
   CoA + 2 Oxidized ferredoxin + Pyruvate -> Acetyl-CoA + CO2 + 2 Reduced ferredoxin + H+  (cytosol)
   Genes: k141_107_39 or (k141_107_39 and k141_31_79 and k141_31_80 and k141_31_81)

7. Phosphoenolpyruvate synthase (PPS), EC 2.7.9.2
   ATP + H2O + Pyruvate -> AMP + 2 H+ + Phosphoenolpyruvate + Phosphate  (cytosol)
   Genes: k141_59_111

8. Glucose-1-phosphatase (G1PP), EC 3.1.3.10
   D-Glucose 1-phosphate + H2O -> D-Glucose + Phosphate  (cytosol)
   Genes: k141_137_18

9. Aldose 1-epimerase (glucose) (GALM1)
   D-Glucose (glc__bD_c) <-> D-Glucose (glc__D_c)  (cytosol)
   Genes: k141_133_22

10. Hexokinase (D-glucose:ATP) (HEX1), EC 2.7.1.1, 2.7.1.2
   ATP + D-Glucose -> ADP + D-Glucose 6-phosphate + H+  (cytosol)
   Genes: k141_110_61 or k141_73_18

11. Glucose-6-phosphate phosphatase (G6PP), EC 3.1.3.58, 3.1.3.9
   D-Glucose 6-phosphate + H2O -> D-Glucose + Phosphate  (cytosol)
   Genes: k141_137_18

12. Glucose-6-phosphate isomerase (PGI), EC 5.3.1.9
   D-Glucose 6-phosphate <-> D-Fructose 6-phosphate  (cytosol)
   Genes: k141_127_26

13. Fructose 6-phosphate aldolase (F6PA), EC 4.1.2
   D-Fructose 6-phosphate <-> Dihydroxyacetone + Glyceraldehyde 3-phosphate  (cytosol)
   Genes: k141_140_8

14. Fructose-bisphosphate aldolase (FBA), EC 4.1.2.13
   D-Fructose 1,6-bisphosphate <-> Dihydroxyacetone phosphate + Glyceraldehyde 3-phosphate  (cytosol)
   Genes: k141_110_25 or k141_31_44 or k141_65_26

15. Triose-phosphate isomerase (TPI), EC 5.3.1.1
   Dihydroxyacetone phosphate <-> Glyceraldehyde 3-phosphate  (cytosol)
   Genes: k141_123_22 or k141_16_14

16. Glyceraldehyde-3-phosphate dehydrogenase (GAPD), EC 1.2.1.12, 1.2.1.59
   Glyceraldehyde 3-phosphate + NAD+ + Phosphate <-> 3-Phospho-D-glyceroyl phosphate + H+ + NADH  (cytosol)
   Genes: k141_68_14

17. Phosphoglycerate kinase (PGK), EC 2.7.2.3
   3-Phospho-D-glycerate + ATP <-> 3-Phospho-D-glyceroyl phosphate + ADP  (cytosol)
   Genes: k141_123_22

18. Glucose 6 phosphate isomerase (G6PI3), EC 5.3.1.9
   Beta D glucose 6 phosphate <-> D-Fructose 6-phosphate  (cytosol)
   Genes: k141_127_26

19. Phosphofructokinase (PFK), EC 2.7.1.11
   ATP + D-Fructose 6-phosphate -> ADP + D-Fructose 1,6-bisphosphate + H+  (cytosol)
   Genes: k141_17_82 or k141_28_31 or (k141_17_82 and k141_28_31)

20. Fructose-bisphosphatase (FBP), EC 3.1.3.11
   D-Fructose 1,6-bisphosphate + H2O -> D-Fructose 6-phosphate + Phosphate  (cytosol)
   Genes: k141_82_6

21. Glucose-6-phosphateisomerase,glycosome (PGI1c)
   Alpha-D-glucose 6 phosphate <-> D-Fructose 6-phosphate  (cytosol)
   Genes: k141_127_26

22. Phosphofructokinase (ppi-dependent (PFK_ppi), EC 2.7.1.90
   D-Fructose 1,6-bisphosphate + H+ + Phosphate -> D-Fructose 6-phosphate + Diphosphate  (cytosol)
   Genes: k141_28_31

23. Glucose-1-phosphatase (G1PPpp), EC 3.1.3.10
   D-Glucose 1-phosphate + H2O -> D-Glucose + Phosphate  (periplasm)
   Genes: k141_117_5

24. Glycine-cleavage complex (GCCc), EC 1.8.1.4
   Dihydrolipolprotein H2S2X + NAD+ -> H+ + Lipoylprotein S2X + NADH  (cytosol)
   Genes: k141_31_96 or k141_42_147 or (k141_31_96 and k141_42_147) or (k141_101_59 and k141_110_84 and k141_31_96) or (k141_101_74 and k141_110_84 and k141_31_96)

25. Glucokinase/hexokinase (glc-A) (GLUKA_1)
   ATP + Alpha D-glucose -> ADP + Alpha-D-glucose 6 phosphate + H+  (cytosol)
   Genes: k141_110_61

26. Phosphoglucomutase (PGCM), EC 5.4.2.2, 5.4.2.5
   D-Glucose 1-phosphate <-> Alpha-D-glucose 6 phosphate  (cytosol)
   Genes: k141_66_19

27. Phosphoenolpyruvate carboxykinase (GTP) (PEPCK_re), EC 4.1.1.32
   GTP + Oxaloacetate -> CO2 + GDP + Phosphoenolpyruvate  (cytosol)
   Genes: k141_73_54

28. Phosphoglycerate mutase (PGM), EC 5.4.2.1, 5.4.2.11, 5.4.2.12
   D-Glycerate 2-phosphate <-> 3-Phospho-D-glycerate  (cytosol)
   Genes: k141_137_66 or k141_31_42

29. 1,4-alpha-glucan branching enzyme (glycogen -> bglycogen) (GLBRAN2), EC 2.4.1.18
   Glycogen C6H10O5 -> Branching glycogen  (cytosol)
   Genes: k141_134_4 or k141_57_77

30. Glycogen debranching enzyme (bglycogen -> glycogen) (GLDBRAN2), EC 2.4.1.18
   Branching glycogen -> Glycogen C6H10O5  (cytosol)
   Genes: k141_18_70